One subsystem of AGORA 1.03 Ruminococcus torques ATCC 27756, a genome-scale metabolic model of Ruminococcus torques ATCC 27756: 32 reactions and 32 genes.

- Water + Salicin 6-phosphate → 2-(Hydroxymethyl)phenol + D-Glucose 6-phosphate in the cytosol. 6-phospho-beta-glucosidase (EC 3.2.1.86), encoded by 411460.6.peg.1762 or 411460.6.peg.1962 or (411460.6.peg.2066 and 411460.6.peg.2499) or 411460.6.peg.351.
- D-Glucose 6-phosphate ⇌ beta-D-glucose 6-phosphate in the cytosol. alpha-D-Glucose 6-phosphate ketol-isomerase (EC 5.1.3.15, 5.3.1.9), encoded by 411460.6.peg.2395.
- beta-D-glucose 6-phosphate ⇌ D-Fructose 6-phosphate in the cytosol. beta-D-Glucose 6-phosphate ketol-isomerase (EC 5.3.1.9), encoded by 411460.6.peg.2395.
- ATP + D-Fructose 6-phosphate → ADP + D-Fructose 1,6-bisphosphate + proton in the cytosol. Phosphofructokinase (EC 2.7.1.11), encoded by 411460.6.peg.1881 or 411460.6.peg.2396.
- D-Fructose 1,6-bisphosphate ⇌ Dihydroxyacetone phosphate + Glyceraldehyde 3-phosphate in the cytosol. Fructose-Bisphosphate Aldolase (EC 4.1.2.13), encoded by 411460.6.peg.2026.
- Dihydroxyacetone phosphate ⇌ Glyceraldehyde 3-phosphate in the cytosol. Triose-Phosphate Isomerase (EC 5.3.1.1), encoded by 411460.6.peg.1336.
- Glyceraldehyde 3-phosphate + Nicotinamide adenine dinucleotide + hydrogenphosphate ⇌ 3-Phospho-D-glyceroyl phosphate + proton + Nicotinamide adenine dinucleotide - reduced in the cytosol. Glyceraldehyde-3-Phosphate Dehydrogenase (EC 1.2.1.12, 1.2.1.59), encoded by 411460.6.peg.1338.
- 3-Phospho-D-glyceroyl phosphate + Water → 3-Phospho-D-glycerate + proton + hydrogenphosphate in the cytosol. Acylphosphatase (EC 3.6.1.7), encoded by 411460.6.peg.2151.
- 3-Phospho-D-glycerate + ATP ⇌ 3-Phospho-D-glyceroyl phosphate + ADP in the cytosol. Phosphoglycerate Kinase (EC 2.7.2.3), encoded by 411460.6.peg.1337.
- D-Glycerate 2-phosphate ⇌ 3-Phospho-D-glycerate in the cytosol. Phosphoglycerate Mutase (EC 5.4.2.1, 5.4.2.11, 5.4.2.12), encoded by 411460.6.peg.1335.
- D-Fructose 1,6-bisphosphate + Water → D-Fructose 6-phosphate + hydrogenphosphate in the cytosol. Fructose-Bisphosphatase (EC 3.1.3.11), encoded by 411460.6.peg.1409.
- D-Fructose 6-phosphate + Diphosphate → D-Fructose 1,6-bisphosphate + proton + hydrogenphosphate in the cytosol. Pyrophosphate--fructose 6-phosphate 1-phosphotransferase, beta subunit (EC 2.7.1.90), encoded by 411460.6.peg.1588 or 411460.6.peg.1662.
- D-Glucose 6-phosphate ⇌ D-Fructose 6-phosphate in the cytosol. Glucose-6-Phosphate Isomerase (EC 5.3.1.9), encoded by 411460.6.peg.2395.
- D-Glucose 1-phosphate ⇌ D-Glucose 6-phosphate in the cytosol. Phosphoglucomutase (EC 5.4.2.2, 5.4.2.5, 5.4.2.8), no gene assigned.
- Water + Salicin 6-phosphate → 2-(Hydroxymethyl)phenol + beta-D-glucose 6-phosphate in the cytosol. Salicin 6 phosphate glucohydrolase, encoded by 411460.6.peg.1762 or 411460.6.peg.1962 or (411460.6.peg.2066 and 411460.6.peg.2499) or 411460.6.peg.351.
- Arbutin 6-phosphate + Water → D-Glucose 6-phosphate + Hydroquinone in the cytosol. Arbutin 6-phosphate glucohydrolase (EC 3.2.1.86), encoded by 411460.6.peg.1762 or 411460.6.peg.1962 or (411460.6.peg.2066 and 411460.6.peg.2499) or 411460.6.peg.351.
- Arbutin 6-phosphate + Water → beta-D-glucose 6-phosphate + Hydroquinone in the cytosol. Arbutin 6-phosphate glucohydrolase, encoded by 411460.6.peg.1762 or 411460.6.peg.1962 or (411460.6.peg.2066 and 411460.6.peg.2499) or 411460.6.peg.351.
- ethanol + Nicotinamide adenine dinucleotide ⇌ acetaldehyde + proton + Nicotinamide adenine dinucleotide - reduced in the cytosol. alcohol dehydrogenase (ethanol) (EC 1.1.1.1, 1.1.1.71), encoded by 411460.6.peg.1009 or (411460.6.peg.1929 and 411460.6.peg.2167) or 411460.6.peg.2049.
- 6-Phospho-beta-D-glucosyl-(1,4)-D-glucose + Water → D-Glucose 6-phosphate + D-glucose in the cytosol. 6-phospho-beta-glucosidase, encoded by 411460.6.peg.1762 or 411460.6.peg.1962 or (411460.6.peg.2066 and 411460.6.peg.2499) or 411460.6.peg.351.
- beta D-glucose ⇌ D-glucose in the cytosol. aldose 1-epimerase (glucose), reversible, encoded by 411460.6.peg.804.
- ATP + D-glucose → ADP + D-Glucose 6-phosphate + proton in the cytosol. Hexokinase (D-Glucose:ATP) (EC 2.7.1.1, 2.7.1.2), encoded by 411460.6.peg.1427 or 411460.6.peg.1818.
- D-Glycerate 2-phosphate ⇌ Water + Phosphoenolpyruvate in the cytosol. Enolase (EC 4.2.1.11), encoded by 411460.6.peg.1075.
- ADP + proton + Phosphoenolpyruvate → ATP + pyruvate in the cytosol. Pyruvate Kinase (EC 2.7.1.40), encoded by 411460.6.peg.1330.
- (S)-lactate + Nicotinamide adenine dinucleotide ⇌ proton + Nicotinamide adenine dinucleotide - reduced + pyruvate in the cytosol. L-Lactate Dehydrogenase (EC 1.1.1.27), encoded by 411460.6.peg.740.
- proton + lipoamide + pyruvate → S-Acetyldihydrolipoamide + carbon dioxide in the cytosol. pyruvate dehydrogenase (lipoamide) (EC 1.2.4.1), no gene assigned.
- S-Acetyldihydrolipoamide + Coenzyme A ⇌ Acetyl-CoA + dihydrolipoamide in the cytosol. pyruvate dehydrogenase (dihydrolipoamide) reversible (EC 2.3.1.12, 2.3.1.168), no gene assigned.
- dihydrolipoamide + Nicotinamide adenine dinucleotide → proton + lipoamide + Nicotinamide adenine dinucleotide - reduced in the cytosol. pyruvate dehydrogenase (dihydrolipoamide dehydrogenase), no gene assigned.
- ATP + hydrogenphosphate + pyruvate → AMP + proton + Phosphoenolpyruvate + Diphosphate in the cytosol. Pyruvate,phosphate dikinase. (EC 2.7.9.1), encoded by 411460.6.peg.457.
- ATP + D-Fructose 1-phosphate → ADP + D-Fructose 1,6-bisphosphate + proton in the cytosol. fructose-1-phosphate kinase (EC 2.7.1.56), encoded by 411460.6.peg.1605.
- ATP + D-Glucose 1-phosphate + proton → ADP alpha-D-glucoside(2-) + Diphosphate in the cytosol. glucose-1-phosphate adenylyltransferase (EC 2.7.7.27), encoded by 411460.6.peg.1612 and 411460.6.peg.975 and 411460.6.peg.976.
- ATP + beta D-glucose → ADP + beta-D-glucose 6-phosphate + proton in the cytosol. ATPD-glucose 6-phosphotransferase, encoded by 411460.6.peg.1427 or 411460.6.peg.1818.
- ATP + D-Tagatose 6-phosphate → ADP + proton + D-Tagatose 1,6-biphosphate in the cytosol. Phosphofructokinase (EC 2.7.1.11, 2.7.1.144, 2.7.1.56), encoded by 411460.6.peg.1588 or 411460.6.peg.1605 or 411460.6.peg.1662 or 411460.6.peg.1881 or 411460.6.peg.2396.

Subsystem: Glycolysis/gluconeogenesis